Metabolic pathways - Cutibacterium modestum (part 3 of 6)
KEGG pathway prl01100
Organism: Cutibacterium modestum (Prokaryotes > Bacteria > Actinomycetota > Cutibacterium)
Genes are placed on KEGG's reference pathway by orthology. The organism may not use every step.

[Riboflavin biosynthesis, plants and bacteria, GTP => riboflavin/FMN/FAD (module M00125, partly present)]
Step 1: GTP <=> 2,5-Diamino-6-(5-phospho-D-ribosylamino)pyrimidin-4(3H)-one. GTP + 4 H2O <=> Formate + 2,5-Diamino-6-(5-phospho-D-ribosylamino)pyrimidin-4(3H)-one + 2 Orthophosphate (R00425, EC 3.5.4.25). Catalysed by 3,4-dihydroxy 2-butanone 4-phosphate synthase / GTP cyclohydrolase II: BCB70_09625.
Step 2: 2,5-Diamino-6-(5-phospho-D-ribosylamino)pyrimidin-4(3H)-one <=> 5-Amino-6-(5'-phosphoribosylamino)uracil. 2,5-Diamino-6-(5-phospho-D-ribosylamino)pyrimidin-4(3H)-one + H2O <=> 5-Amino-6-(5'-phosphoribosylamino)uracil + Ammonia (R03459, EC 3.5.4.26). Catalysed by diaminohydroxyphosphoribosylaminopyrimidine deaminase / 5-amino-6-(5-phosphoribosylamino)uracil reductase: BCB70_09615.
Step 3: 5-Amino-6-(5'-phosphoribosylamino)uracil <=> 5-Amino-6-(5'-phospho-D-ribitylamino)uracil. 5-Amino-6-(5'-phospho-D-ribitylamino)uracil + NADP+ <=> 5-Amino-6-(5'-phosphoribosylamino)uracil + NADPH + H+ (R03458, EC 1.1.1.193). Catalysed by diaminohydroxyphosphoribosylaminopyrimidine deaminase / 5-amino-6-(5-phosphoribosylamino)uracil reductase: BCB70_09615.
Step 4: 5-Amino-6-(5'-phospho-D-ribitylamino)uracil <=> 5-Amino-6-(1-D-ribitylamino)uracil. Reaction R07280. No gene is listed for this step.
Step 5: New starting compound: D-Ribulose 5-phosphate <=> L-3,4-Dihydroxybutan-2-one 4-phosphate. D-Ribulose 5-phosphate <=> L-3,4-Dihydroxybutan-2-one 4-phosphate + Formate (R07281, EC 4.1.99.12). Catalysed by 3,4-dihydroxy 2-butanone 4-phosphate synthase / GTP cyclohydrolase II: BCB70_09625.
Step 6: 5-Amino-6-(1-D-ribitylamino)uracil + L-3,4-Dihydroxybutan-2-one 4-phosphate <=> 6,7-Dimethyl-8-(D-ribityl)lumazine. 5-Amino-6-(1-D-ribitylamino)uracil + L-3,4-Dihydroxybutan-2-one 4-phosphate <=> 6,7-Dimethyl-8-(D-ribityl)lumazine + 2 H2O + Orthophosphate (R04457, EC 2.5.1.78). Catalysed by 6,7-dimethyl-8-ribityllumazine synthase: BCB70_09630.
Step 7: 6,7-Dimethyl-8-(D-ribityl)lumazine <=> Riboflavin. 2 6,7-Dimethyl-8-(D-ribityl)lumazine <=> Riboflavin + 5-Amino-6-(1-D-ribitylamino)uracil (R00066, EC 2.5.1.9). Catalysed by riboflavin synthase: BCB70_09620.
Step 8: Riboflavin <=> FMN. ATP + Riboflavin <=> ADP + FMN (R00549, EC 2.7.1.26). Catalysed by riboflavin kinase / FMN adenylyltransferase: BCB70_11055; riboflavin kinase / FMN hydrolase: BCB70_06300.
Step 9: FMN <=> FAD. ATP + FMN <=> Diphosphate + FAD (R00161, EC 2.7.7.2). Catalysed by riboflavin kinase / FMN adenylyltransferase: BCB70_11055.

[Heme biosynthesis, bacteria, glutamyl-tRNA => coproporphyrin III => heme (module M00926, partly present)]
Step 1: L-Glutamyl-tRNA(Glu) <=> (S)-4-Amino-5-oxopentanoate. Reaction R04109 (BCB70_04950), as in step 2 of module M00121.
Step 2: (S)-4-Amino-5-oxopentanoate <=> 5-Aminolevulinate. Reaction R02272 (BCB70_04980), as in step 3 of module M00121.
Step 3: 5-Aminolevulinate <=> Porphobilinogen. Reaction R00036 (BCB70_04975), as in step 4 of module M00121.
Step 4: Porphobilinogen <=> Hydroxymethylbilane. Reaction R00084 (BCB70_04965), as in step 5 of module M00121.
Step 5: Hydroxymethylbilane <=> Uroporphyrinogen III. Reaction R03165 (BCB70_04970, BCB70_04880), as in step 6 of module M00121.
Step 6: Uroporphyrinogen III <=> Coproporphyrinogen III. Reaction R03197 (BCB70_04955), as in step 7 of module M00121.
Step 7: Coproporphyrinogen III <=> Coproporphyrin III. Coproporphyrinogen III + 3 Oxygen <=> Coproporphyrin III + 3 Hydrogen peroxide (R04178, EC 1.3.3.15). Catalysed by protoporphyrinogen/coproporphyrinogen III oxidase: BCB70_04960, BCB70_07945.
Step 8: Coproporphyrin III <=> Fe-coproporphyrin III. Fe-coproporphyrin III + 2 H+ <=> Coproporphyrin III + Fe2+ (R11329, EC 4.99.1.9). Catalysed by protoporphyrin/coproporphyrin ferrochelatase: BCB70_04945.
Step 9: Fe-coproporphyrin III <=> Heme. Reaction R11522. No gene is listed for this step.

[De novo pyrimidine biosynthesis, glutamine (+ PRPP) => UMP (module M00051, partly present)]
Step 1: L-Glutamine <=> Carbamoyl phosphate. 2 ATP + L-Glutamine + HCO3- + H2O <=> 2 ADP + Orthophosphate + L-Glutamate + Carbamoyl phosphate (R00575, EC 6.3.5.5). Catalysed by carbamoyl-phosphate synthase large subunit: BCB70_01560; carbamoyl-phosphate synthase small subunit: BCB70_01555.
Step 2: Carbamoyl phosphate <=> N-Carbamoyl-L-aspartate. Carbamoyl phosphate + L-Aspartate <=> Orthophosphate + N-Carbamoyl-L-aspartate (R01397, EC 2.1.3.2). Catalysed by aspartate carbamoyltransferase catalytic subunit: BCB70_01545.
Step 3: N-Carbamoyl-L-aspartate <=> (S)-Dihydroorotate. (S)-Dihydroorotate + H2O <=> N-Carbamoyl-L-aspartate (R01993, EC 3.5.2.3). Catalysed by dihydroorotase: BCB70_01550.
Step 4: (S)-Dihydroorotate <=> Orotate. (S)-Dihydroorotate + Fumarate <=> Orotate + Succinate (R01867, EC 1.3.98.1). Catalysed by dihydroorotate dehydrogenase (fumarate): BCB70_05810. Alternatively: (S)-Dihydroorotate + NAD+ <=> Orotate + H+ + NADH (R01869, EC 1.3.1.14). Catalysed by dihydroorotate dehydrogenase electron transfer subunit: BCB70_01565; dihydroorotate dehydrogenase (NAD+) catalytic subunit: BCB70_01570.
Step 5: Orotate + 5-Phospho-alpha-D-ribose 1-diphosphate <=> Orotidine 5'-phosphate. Orotidine 5'-phosphate + Diphosphate <=> Orotate + 5-Phospho-alpha-D-ribose 1-diphosphate (R01870, EC 2.4.2.10). Catalysed by orotate phosphoribosyltransferase: BCB70_01580.
Step 6: Orotidine 5'-phosphate <=> UMP. Orotidine 5'-phosphate <=> UMP + CO2 (R00965, EC 4.1.1.23). Catalysed by orotidine-5'-phosphate decarboxylase: BCB70_01575.

[Menaquinone biosynthesis, chorismate (+ polyprenyl-PP) => menaquinol (module M00116, partly present)]
Step 1: Chorismate <=> Isochorismate (R01717, EC 5.4.4.2). Catalysed by menaquinone-specific isochorismate synthase: BCB70_01015, BCB70_08725.
Step 2: Isochorismate <=> 2-Succinyl-5-enolpyruvyl-6-hydroxy-3-cyclohexene-1-carboxylate. Isochorismate + 2-Oxoglutarate <=> 2-Succinyl-5-enolpyruvyl-6-hydroxy-3-cyclohexene-1-carboxylate + CO2 (R08165, EC 2.2.1.9). Catalysed by 2-succinyl-5-enolpyruvyl-6-hydroxy-3-cyclohexene-1-carboxylate synthase: BCB70_00995.
Step 3: 2-Succinyl-5-enolpyruvyl-6-hydroxy-3-cyclohexene-1-carboxylate <=> (1R,6R)-6-Hydroxy-2-succinylcyclohexa-2,4-diene-1-carboxylate. Reaction R08166. No gene is listed for this step.
Step 4: (1R,6R)-6-Hydroxy-2-succinylcyclohexa-2,4-diene-1-carboxylate <=> 2-Succinylbenzoate. 2-Succinylbenzoate + H2O <=> (1R,6R)-6-Hydroxy-2-succinylcyclohexa-2,4-diene-1-carboxylate (R04031, EC 4.2.1.113). Catalysed by o-succinylbenzoate synthase: BCB70_00990.
Step 5: 2-Succinylbenzoate <=> 2-Succinylbenzoyl-CoA. ATP + 2-Succinylbenzoate + CoA <=> AMP + Diphosphate + 2-Succinylbenzoyl-CoA (R04030, EC 6.2.1.26). Catalysed by o-succinylbenzoate---CoA ligase: BCB70_01020.
Step 6: 2-Succinylbenzoyl-CoA <=> 1,4-Dihydroxy-2-naphthoyl-CoA. 2-Succinylbenzoyl-CoA <=> 1,4-Dihydroxy-2-naphthoyl-CoA + H2O (R07263, EC 4.1.3.36). Catalysed by naphthoate synthase: BCB70_01025.
Step 7: 1,4-Dihydroxy-2-naphthoyl-CoA <=> 1,4-Dihydroxy-2-naphthoate. Reaction R07262. No gene is listed for this step.
Step 8: 1,4-Dihydroxy-2-naphthoate + all-trans-Polyprenyl diphosphate <=> Demethylmenaquinol. all-trans-Polyprenyl diphosphate + 1,4-Dihydroxy-2-naphthoate <=> Demethylmenaquinol + Diphosphate + CO2 (R10757, EC 2.5.1.74). Catalysed by 1,4-dihydroxy-2-naphthoate polyprenyltransferase: BCB70_08690.
Step 9: Demethylmenaquinol <=> Menaquinol. Demethylmenaquinol + S-Adenosyl-L-methionine <=> Menaquinol + S-Adenosyl-L-homocysteine (R09736, EC 2.1.1.163). Catalysed by demethylmenaquinone methyltransferase / 2-methoxy-6-polyprenyl-1,4-benzoquinol methylase: BCB70_08710.

[Shikimate pathway, phosphoenolpyruvate + erythrose-4P => chorismate (module M00022, partly present)]
Step 1: Phosphoenolpyruvate + D-Erythrose 4-phosphate <=> 2-Dehydro-3-deoxy-D-arabino-heptonate 7-phosphate. Phosphoenolpyruvate + D-Erythrose 4-phosphate + H2O <=> 2-Dehydro-3-deoxy-D-arabino-heptonate 7-phosphate + Orthophosphate (R01826, EC 2.5.1.54). Catalysed by 3-deoxy-7-phosphoheptulonate synthase: BCB70_00220.
Step 2: 2-Dehydro-3-deoxy-D-arabino-heptonate 7-phosphate <=> 3-Dehydroquinate. 2-Dehydro-3-deoxy-D-arabino-heptonate 7-phosphate <=> 3-Dehydroquinate + Orthophosphate (R03083, EC 4.2.3.4). Catalysed by 3-dehydroquinate synthase: BCB70_02510.
Step 3: 3-Dehydroquinate <=> 3-Dehydroshikimate. 3-Dehydroquinate <=> 3-Dehydroshikimate + H2O (R03084, EC 4.2.1.10). Catalysed by 3-dehydroquinate dehydratase II: BCB70_09990.
Step 4: 3-Dehydroshikimate <=> Shikimate. Reaction R02413. No gene is listed for this step.
Step 5: Shikimate <=> Shikimate 3-phosphate. ATP + Shikimate <=> ADP + Shikimate 3-phosphate (R02412, EC 2.7.1.71). Catalysed by shikimate kinase: BCB70_02505.
Step 6: Shikimate 3-phosphate <=> 5-O-(1-Carboxyvinyl)-3-phosphoshikimate. Phosphoenolpyruvate + Shikimate 3-phosphate <=> Orthophosphate + 5-O-(1-Carboxyvinyl)-3-phosphoshikimate (R03460, EC 2.5.1.19). Catalysed by 3-phosphoshikimate 1-carboxyvinyltransferase: BCB70_02990.
Step 7: 5-O-(1-Carboxyvinyl)-3-phosphoshikimate <=> Chorismate. 5-O-(1-Carboxyvinyl)-3-phosphoshikimate <=> Chorismate + Orthophosphate (R01714, EC 4.2.3.5). Catalysed by chorismate synthase: BCB70_02500.

[Cobalamin biosynthesis, cobyrinate a,c-diamide => cobalamin (module M00122, partly present)]
Step 1: Cob(II)yrinate a,c diamide <=> Adenosyl cobyrinate a,c diamide. 2 ATP + 2 Cob(II)yrinate a,c diamide + [Reduced NADPH---hemoprotein reductase] <=> 2 Triphosphate + 2 Adenosyl cobyrinate a,c diamide + [Oxidized NADPH---hemoprotein reductase] (R12184, EC 2.5.1.17). Catalysed by cob(I)alamin adenosyltransferase: BCB70_02825; cob(I)alamin adenosyltransferase: BCB70_04310.
Step 2: Adenosyl cobyrinate a,c diamide <=> Adenosyl cobyrinate hexaamide. Adenosyl cobyrinate a,c diamide + 4 L-Glutamine + 4 ATP + 4 H2O <=> Adenosyl cobyrinate hexaamide + 4 L-Glutamate + 4 Orthophosphate + 4 ADP (R05225, EC 6.3.5.10). Catalysed by adenosylcobyric acid synthase: BCB70_04395.
Step 3: Adenosyl cobyrinate hexaamide <=> Adenosyl cobinamide. ATP + Adenosyl cobyrinate hexaamide + (R)-1-Aminopropan-2-ol <=> ADP + Orthophosphate + Adenosyl cobinamide (R07302, EC 6.3.1.10). Catalysed by adenosylcobinamide-phosphate synthase: BCB70_04400.
Step 4: Adenosyl cobinamide <=> Adenosyl cobinamide phosphate. Reaction R05221 or R06558. No gene is listed for this step.
  Alternative to steps 3-4: Adenosyl cobyrinate hexaamide <=> Adenosyl cobinamide phosphate. Adenosyl cobyrinate hexaamide + D-1-Aminopropan-2-ol O-phosphate + ATP <=> Adenosyl cobinamide phosphate + ADP + Orthophosphate (R06529, EC 6.3.1.10). Catalysed by adenosylcobinamide-phosphate synthase: BCB70_04400.
Step 5: Adenosyl cobinamide phosphate <=> Adenosine-GDP-cobinamide. Reaction R05222. No gene is listed for this step.
Step 6: New starting compound: Dimethylbenzimidazole <=> N1-(5-Phospho-alpha-D-ribosyl)-5,6-dimethylbenzimidazole. Nicotinate D-ribonucleotide + Dimethylbenzimidazole <=> Nicotinate + N1-(5-Phospho-alpha-D-ribosyl)-5,6-dimethylbenzimidazole + H+ (R04148, EC 2.4.2.21). Catalysed by nicotinate-nucleotide--dimethylbenzimidazole phosphoribosyltransferase: BCB70_01295, BCB70_04290.
Step 7: N1-(5-Phospho-alpha-D-ribosyl)-5,6-dimethylbenzimidazole <=> alpha-Ribazole. Reaction R04594. No gene is listed for this step.
Step 8: Adenosine-GDP-cobinamide + alpha-Ribazole <=> Cobamide coenzyme. Cobamide coenzyme + GMP <=> Adenosine-GDP-cobinamide + alpha-Ribazole (R05223, EC 2.7.8.26). Catalysed by adenosylcobinamide-GDP ribazoletransferase: BCB70_04285.

[Thiamine biosynthesis, prokaryotes, AIR (+ DXP/glycine) => TMP/TPP (module M00895, partly present)]
Step 1: Sulfur-carrier protein <=> Adenylyl-[sulfur-carrier protein]. Reaction R07459. No gene is listed for this step.
Step 2: Adenylyl-[sulfur-carrier protein] <=> Thiocarboxy-[sulfur-carrier protein]. Reaction R07461. No gene is listed for this step.
Step 3: New starting compound: Glycine <=> Iminoglycine. Glycine + Oxygen <=> Iminoglycine + Hydrogen peroxide (R07463, EC 1.4.3.19). Catalysed by glycine oxidase: BCB70_03815.
Step 4: 1-Deoxy-D-xylulose 5-phosphate + Iminoglycine + Thiocarboxy-[sulfur-carrier protein] <=> 2-[(2R,5Z)-2-Carboxy-4-methylthiazol-5(2H)-ylidene]ethyl phosphate. 1-Deoxy-D-xylulose 5-phosphate + Iminoglycine + Thiocarboxy-[sulfur-carrier protein] <=> 2-[(2R,5Z)-2-Carboxy-4-methylthiazol-5(2H)-ylidene]ethyl phosphate + Sulfur-carrier protein + 2 H2O (R10247, EC 2.8.1.10). Catalysed by thiazole synthase: BCB70_03825.
Step 5: 2-[(2R,5Z)-2-Carboxy-4-methylthiazol-5(2H)-ylidene]ethyl phosphate <=> 2-(2-Carboxy-4-methylthiazol-5-yl)ethyl phosphate. Reaction R09977. No gene is listed for this step.
Step 6: New starting compound: Aminoimidazole ribotide <=> 4-Amino-2-methyl-5-(phosphooxymethyl)pyrimidine. Reaction R03472. No gene is listed for this step.
Step 7: 4-Amino-2-methyl-5-(phosphooxymethyl)pyrimidine <=> 4-Amino-5-hydroxymethyl-2-methylpyrimidine diphosphate. Reaction R04509 (BCB70_06080), as in step 3 of module M00899.
Step 8: 4-Amino-5-hydroxymethyl-2-methylpyrimidine diphosphate + 2-(2-Carboxy-4-methylthiazol-5-yl)ethyl phosphate <=> Thiamin monophosphate. 4-Amino-5-hydroxymethyl-2-methylpyrimidine diphosphate + 2-(2-Carboxy-4-methylthiazol-5-yl)ethyl phosphate <=> Thiamin monophosphate + Diphosphate + CO2 (R10712, EC 2.5.1.3). Catalysed by thiamine-phosphate pyrophosphorylase: BCB70_00905, BCB70_06065.
Step 9: Thiamin monophosphate <=> Thiamin diphosphate. ATP + Thiamin monophosphate <=> ADP + Thiamin diphosphate (R00617, EC 2.7.4.16). Catalysed by thiamine-monophosphate kinase: BCB70_03405.

[Pyrimidine ribonucleotide biosynthesis, UMP => UDP/UTP,CDP/CTP (module M00052, partly present)]
Step 1: UMP <=> UDP. Reaction R00158. No gene is listed for this step.
Step 2: UDP <=> UTP. ATP + UDP <=> ADP + UTP (R00156, EC 2.7.4.6). Catalysed by nucleoside-diphosphate kinase: BCB70_00715.
Step 3: UTP <=> CTP. ATP + UTP + Ammonia <=> ADP + Orthophosphate + CTP (R00571, EC 6.3.4.2). Catalysed by CTP synthase: BCB70_03575. Alternatively: ATP + UTP + L-Glutamine + H2O <=> ADP + Orthophosphate + CTP + L-Glutamate (R00573, EC 6.3.4.2). Catalysed by CTP synthase: BCB70_03575.
Step 4: CTP <=> CDP. ATP + CDP <=> ADP + CTP (R00570, EC 2.7.4.6). Catalysed by nucleoside-diphosphate kinase: BCB70_00715.

[NAD biosynthesis, aspartate => quinolinate => NAD (module M00115, partly present)]
Step 1: L-Aspartate <=> Iminoaspartate. L-Aspartate + Oxygen <=> Iminoaspartate + Hydrogen peroxide (R00481, EC 1.4.3.16). Catalysed by L-aspartate oxidase: BCB70_01280.
Step 2: Iminoaspartate <=> Quinolinate. Quinolinate + 2 H2O + Orthophosphate <=> Iminoaspartate + Glycerone phosphate (R04292, EC 2.5.1.72). Catalysed by quinolinate synthase: BCB70_01285.
Step 3: Quinolinate <=> Nicotinate D-ribonucleotide. Nicotinate D-ribonucleotide + Diphosphate + CO2 <=> Quinolinate + 5-Phospho-alpha-D-ribose 1-diphosphate (R03348, EC 2.4.2.19). Catalysed by nicotinate-nucleotide pyrophosphorylase (carboxylating): BCB70_01275.
Step 4: Nicotinate D-ribonucleotide <=> Deamino-NAD+. ATP + Nicotinate D-ribonucleotide <=> Diphosphate + Deamino-NAD+ (R03005, EC 2.7.7.18). Catalysed by nicotinate-nucleotide adenylyltransferase: BCB70_00780.
Step 5: Deamino-NAD+ <=> NAD+. Reaction R00189 or R00257. No gene is listed for this step.

[Ascorbate degradation, ascorbate => D-xylulose-5P (module M00550, partly present)]
Step 1: Ascorbate <=> L-Ascorbate 6-phosphate. Protein N(pi)-phospho-L-histidine + Ascorbate <=> Protein histidine + L-Ascorbate 6-phosphate (R07671, EC 2.7.1.194). Catalysed by ascorbate PTS system EIIC component: BCB70_04255.
Step 2: L-Ascorbate 6-phosphate <=> 3-Dehydro-L-gulonate 6-phosphate. Reaction R07677. No gene is listed for this step.
Step 3: 3-Dehydro-L-gulonate 6-phosphate <=> L-Xylulose 5-phosphate. 3-Dehydro-L-gulonate 6-phosphate + H+ <=> L-Xylulose 5-phosphate + CO2 (R07125, EC 4.1.1.85). Catalysed by 3-dehydro-L-gulonate-6-phosphate decarboxylase: BCB70_00865.
Step 4: L-Xylulose 5-phosphate <=> L-Ribulose 5-phosphate. L-Ribulose 5-phosphate <=> L-Xylulose 5-phosphate (R03244, EC 5.1.3.22). Catalysed by L-ribulose-5-phosphate 3-epimerase: BCB70_00870.
Step 5: L-Ribulose 5-phosphate <=> D-Xylulose 5-phosphate (R05850, EC 5.1.3.4). Catalysed by L-ribulose-5-phosphate 4-epimerase: BCB70_00875.

[Fatty acid biosynthesis, initiation (module M00082, partly present)]
Step 1: Acetyl-CoA <=> Malonyl-CoA. ATP + Acetyl-CoA + HCO3- <=> ADP + Orthophosphate + Malonyl-CoA (R00742, EC 6.4.1.2). Catalysed by acetyl-CoA/propionyl-CoA/long-chain acyl-CoA carboxylase, biotin carboxylase, biotin carboxyl carrier protein: BCB70_09795.
Step 2: Malonyl-CoA <=> Malonyl-[acyl-carrier protein]. Malonyl-CoA + Acyl-carrier protein <=> CoA + Malonyl-[acyl-carrier protein] (R01626, EC 2.3.1.39). Catalysed by [acyl-carrier-protein] S-malonyltransferase: BCB70_01480.
Step 3: From the substrate of step 1: Acetyl-CoA <=> Acetyl-[acyl-carrier protein]. Reaction R01624. No gene is listed for this step.
Step 4: Acetyl-[acyl-carrier protein] + Malonyl-[acyl-carrier protein] <=> Acetoacetyl-[acp]. Acetyl-[acyl-carrier protein] + Malonyl-[acyl-carrier protein] <=> Acetoacetyl-[acp] + CO2 + Acyl-carrier protein (R04355, EC 2.3.1.179). Catalysed by 3-oxoacyl-[acyl-carrier-protein] synthase II: BCB70_01465.
  Alternative to steps 3-4: Acetyl-CoA + Malonyl-[acyl-carrier protein] <=> Acetoacetyl-[acp]. Acetyl-CoA + Malonyl-[acyl-carrier protein] <=> Acetoacetyl-[acp] + CoA + CO2 (R10707, EC 2.3.1.180). Catalysed by 3-oxoacyl-[acyl-carrier-protein] synthase III: BCB70_01475.

[Molybdenum cofactor biosynthesis, GTP => molybdenum cofactor (module M00880, partly present)]
Step 1: GTP <=> (8S)-3',8-Cyclo-7,8-dihydroguanosine 5'-triphosphate. GTP + S-Adenosyl-L-methionine + Reduced acceptor <=> (8S)-3',8-Cyclo-7,8-dihydroguanosine 5'-triphosphate + 5'-Deoxyadenosine + L-Methionine + Acceptor (R09394, EC 4.1.99.22). Catalysed by GTP 3',8-cyclase: BCB70_03925.
Step 2: (8S)-3',8-Cyclo-7,8-dihydroguanosine 5'-triphosphate <=> Precursor Z. (8S)-3',8-Cyclo-7,8-dihydroguanosine 5'-triphosphate + H2O <=> Precursor Z + Diphosphate (R11372, EC 4.6.1.17). Catalysed by cyclic pyranopterin monophosphate synthase: BCB70_03945.
Step 3: Precursor Z <=> Molybdopterin. Precursor Z + 2 Thiocarboxy-[sulfur-carrier protein] <=> Molybdopterin + 2 Sulfur-carrier protein (R09395, EC 2.8.1.12). Catalysed by molybdopterin synthase catalytic subunit: BCB70_03935.
Step 4: Molybdopterin <=> Adenylated molybdopterin. Reaction R09726. No gene is listed for this step.
Step 5: Adenylated molybdopterin <=> Molybdoenzyme molybdenum cofactor. Adenylated molybdopterin + Molybdate <=> Molybdoenzyme molybdenum cofactor + AMP + H2O (R09735, EC 2.10.1.1). Catalysed by molybdopterin molybdotransferase: BCB70_03940, BCB70_03980.

[Adenine ribonucleotide degradation, AMP => Urate (module M00958, partly present)]
Step 1: AMP <=> IMP. Reaction R00181. No gene is listed for this step.
Step 2: IMP <=> Inosine. IMP + H2O <=> Inosine + Orthophosphate (R01126, EC 3.1.3.5). Catalysed by 5'-nucleotidase: BCB70_08640.
Step 3: From the substrate of step 1: AMP <=> Adenosine. AMP + H2O <=> Adenosine + Orthophosphate (R00183, EC 3.1.3.5). Catalysed by 5'-nucleotidase: BCB70_08640.
Step 4: Adenosine <=> Inosine. Adenosine + H2O <=> Inosine + Ammonia (R01560, EC 3.5.4.4). Catalysed by adenosine deaminase: BCB70_06980; purine-nucleoside/S-methyl-5'-thioadenosine phosphorylase / adenosine deaminase: BCB70_00405.
Step 5: Inosine <=> Hypoxanthine. Inosine + Orthophosphate <=> Hypoxanthine + alpha-D-Ribose 1-phosphate (R01863, EC 2.4.2.1). Catalysed by purine-nucleoside phosphorylase: BCB70_09780; purine-nucleoside/S-methyl-5'-thioadenosine phosphorylase / adenosine deaminase: BCB70_00405.
Step 6: Hypoxanthine <=> Xanthine. Reaction R01768 or R01769. No gene is listed for this step.
Step 7: Xanthine <=> Urate. Reaction R02103 or R02107. No gene is listed for this step.

[Phenylalanine biosynthesis, chorismate => phenylpyruvate => phenylalanine (module M00024, partly present)]
Step 1: Chorismate <=> Prephenate (R01715, EC 5.4.99.5). Catalysed by chorismate mutase: BCB70_09550.
Step 2: Prephenate <=> Phenylpyruvate. Prephenate <=> Phenylpyruvate + H2O + CO2 (R01373, EC 4.2.1.51). Catalysed by prephenate dehydratase: BCB70_07290.
Step 3: Phenylpyruvate <=> L-Phenylalanine. L-Phenylalanine + 2-Oxoglutarate <=> Phenylpyruvate + L-Glutamate (R00694, EC 2.6.1.9). Catalysed by histidinol-phosphate aminotransferase: BCB70_02355, BCB70_06480.

[Tyrosine biosynthesis, chorismate => HPP => tyrosine (module M00025, partly present)]
Step 1: Chorismate <=> Prephenate. Reaction R01715 (BCB70_09550), as in step 1 of module M00024.
Step 2: Prephenate <=> 3-(4-Hydroxyphenyl)pyruvate. Prephenate + NAD+ <=> 3-(4-Hydroxyphenyl)pyruvate + CO2 + NADH + H+ (R01728, EC 1.3.1.12). Catalysed by prephenate dehydrogenase: BCB70_02645.
Step 3: 3-(4-Hydroxyphenyl)pyruvate <=> L-Tyrosine. L-Tyrosine + 2-Oxoglutarate <=> 3-(4-Hydroxyphenyl)pyruvate + L-Glutamate (R00734, EC 2.6.1.9). Catalysed by histidinol-phosphate aminotransferase: BCB70_02355, BCB70_06480.

[Histidine degradation, histidine => N-formiminoglutamate => glutamate (module M00045, partly present)]
Step 1: L-Histidine <=> Urocanate. L-Histidine <=> Urocanate + Ammonia (R01168, EC 4.3.1.3). Catalysed by histidine ammonia-lyase: BCB70_07585.
Step 2: Urocanate <=> 4-Imidazolone-5-propanoate. 4-Imidazolone-5-propanoate <=> Urocanate + H2O (R02914, EC 4.2.1.49). Catalysed by urocanate hydratase: BCB70_07605.
Step 3: 4-Imidazolone-5-propanoate <=> N-Formimino-L-glutamate. 4-Imidazolone-5-propanoate + H2O <=> N-Formimino-L-glutamate (R02288, EC 3.5.2.7). Catalysed by imidazolonepropionase: BCB70_07590.
Step 4: N-Formimino-L-glutamate <=> N-Formyl-L-glutamate. Reaction R02286. No gene is listed for this step.
Step 5: N-Formyl-L-glutamate <=> L-Glutamate. Reaction R00525. No gene is listed for this step.

[Propanoyl-CoA metabolism, propanoyl-CoA => succinyl-CoA (module M00741, partly present)]
Step 1: Propanoyl-CoA <=> (S)-Methylmalonyl-CoA. ATP + Propanoyl-CoA + HCO3- <=> ADP + Orthophosphate + (S)-Methylmalonyl-CoA (R01859, EC 6.4.1.3). Catalysed by acetyl-CoA/propionyl-CoA/long-chain acyl-CoA carboxylase, biotin carboxylase, biotin carboxyl carrier protein: BCB70_09795; propionyl-CoA/long-chain acyl-CoA carboxylase carboxyl transferase subunit: BCB70_09880.
Step 2: (S)-Methylmalonyl-CoA <=> (R)-Methylmalonyl-CoA. (R)-Methylmalonyl-CoA <=> (S)-Methylmalonyl-CoA (R02765, EC 5.1.99.1). Catalysed by methylmalonyl-CoA/ethylmalonyl-CoA epimerase: BCB70_02120.
Step 3: (R)-Methylmalonyl-CoA <=> Succinyl-CoA (R00833, EC 5.4.99.2). Catalysed by methylmalonyl-CoA mutase: BCB70_11695, BCB70_11700.

[Isoleucine biosynthesis, pyruvate => 2-oxobutanoate (module M00535, partly present)]
Step 1: Pyruvate <=> (R)-2-Methylmalate. Reaction R07399. No gene is listed for this step.
Step 2: (R)-2-Methylmalate <=> 2-Methylmaleate. (R)-2-Methylmalate <=> 2-Methylmaleate + H2O (R03896, EC 4.2.1.35). Catalysed by 3-isopropylmalate/(R)-2-methylmalate dehydratase large subunit: BCB70_03430; 3-isopropylmalate/(R)-2-methylmalate dehydratase small subunit: BCB70_03425.
Step 3: 2-Methylmaleate <=> D-erythro-3-Methylmalate. 2-Methylmaleate + H2O <=> D-erythro-3-Methylmalate (R03898, EC 4.2.1.35). Catalysed by 3-isopropylmalate/(R)-2-methylmalate dehydratase large subunit: BCB70_03430; 3-isopropylmalate/(R)-2-methylmalate dehydratase small subunit: BCB70_03425.
Step 4: D-erythro-3-Methylmalate <=> 2-Oxobutanoate. 2-Oxobutanoate + CO2 + NADH + H+ <=> D-erythro-3-Methylmalate + NAD+ (R00994, EC 1.1.1.85). Catalysed by 3-isopropylmalate dehydrogenase: BCB70_03470.

[Galactose degradation, Leloir pathway, galactose => alpha-D-glucose-1P (module M00632, partly present)]
Step 1: D-Galactose <=> alpha-D-Galactose (R10619, EC 5.1.3.3). Catalysed by aldose 1-epimerase: BCB70_01645.
Step 2: alpha-D-Galactose <=> alpha-D-Galactose 1-phosphate. ATP + alpha-D-Galactose <=> ADP + alpha-D-Galactose 1-phosphate (R01092, EC 2.7.1.6). Catalysed by galactokinase: BCB70_06905, BCB70_07425.
Step 3: alpha-D-Galactose 1-phosphate + UDP-glucose <=> UDP-alpha-D-galactose + D-Glucose 1-phosphate. Reaction R00955. No gene is listed for this step.
Step 4: UDP-alpha-D-galactose <=> UDP-glucose. UDP-glucose <=> UDP-alpha-D-galactose (R00291, EC 5.1.3.2). Catalysed by UDP-glucose 4-epimerase: BCB70_06270.

[Cysteine biosynthesis, methionine => cysteine (module M00609, partly present)]
Step 1: L-Methionine <=> S-Adenosyl-L-methionine. Orthophosphate + Diphosphate + S-Adenosyl-L-methionine <=> ATP + L-Methionine + H2O (R00177, EC 2.5.1.6). Catalysed by S-adenosylmethionine synthetase: BCB70_02555.
Step 2: S-Adenosyl-L-methionine <=> S-Adenosyl-L-homocysteine. Reaction R10404. No gene is listed for this step.
Step 3: S-Adenosyl-L-homocysteine <=> S-Ribosyl-L-homocysteine. S-Adenosyl-L-homocysteine + H2O <=> S-Ribosyl-L-homocysteine + Adenine (R00194, EC 3.2.2.9). Catalysed by adenosylhomocysteine nucleosidase: BCB70_02065.
Step 4: S-Ribosyl-L-homocysteine <=> L-Homocysteine. S-Ribosyl-L-homocysteine <=> (S)-4,5-Dihydroxypentane-2,3-dione + L-Homocysteine (R01291, EC 4.4.1.21). Catalysed by S-ribosylhomocysteine lyase: BCB70_04245.
Step 5: L-Homocysteine <=> L-Cystathionine. Reaction R10305. No gene is listed for this step.
Step 6: L-Cystathionine <=> L-Cysteine. Reaction R01001. No gene is listed for this step.

[Glycogen biosynthesis, glucose-1P => glycogen/starch (module M00854, partly present)]
Step 1: D-Glucose 1-phosphate <=> UDP-glucose. Reaction R00289 (BCB70_04010), as in step 3 of module M00549.
Step 2: UDP-glucose <=> Amylose. Reaction R00292. No gene is listed for this step.
Step 3: From the substrate of step 1: D-Glucose 1-phosphate <=> ADP-glucose. ATP + D-Glucose 1-phosphate <=> Diphosphate + ADP-glucose (R00948, EC 2.7.7.27). Catalysed by glucose-1-phosphate adenylyltransferase: BCB70_11860.
Step 4: ADP-glucose <=> Amylose. Reaction R02421. No gene is listed for this step.
Step 5: Amylose <=> Starch (R02110, EC 2.4.1.18). Catalysed by 1,4-alpha-glucan branching enzyme: BCB70_02165.

[Guanine ribonucleotide degradation, GMP => Urate (module M00959, partly present)]
Step 1: GMP <=> Guanosine. GMP + H2O <=> Guanosine + Orthophosphate (R01227, EC 3.1.3.5). Catalysed by 5'-nucleotidase: BCB70_08640.
Step 2: Guanosine <=> Guanine. Guanosine + Orthophosphate <=> Guanine + alpha-D-Ribose 1-phosphate (R02147, EC 2.4.2.1). Catalysed by purine-nucleoside phosphorylase: BCB70_09780; purine-nucleoside/S-methyl-5'-thioadenosine phosphorylase / adenosine deaminase: BCB70_00405.
Step 3: Guanine <=> Xanthine. Reaction R01676. No gene is listed for this step.
Step 4: Xanthine <=> Urate. Reaction R02103 or R02107. No gene is listed for this step.

[Further reactions]
  Acetoacetyl-[acp] <=> (3R)-3-Hydroxybutanoyl-[acyl-carrier protein]. (3R)-3-Hydroxybutanoyl-[acyl-carrier protein] + NADP+ <=> Acetoacetyl-[acp] + NADPH + H+ (R04533, EC 1.1.1.100). Catalysed by 3-oxoacyl-[acyl-carrier protein] reductase: BCB70_09315.
  Butyryl-[acp] + Malonyl-[acyl-carrier protein] <=> 3-Oxohexanoyl-[acp]. Butyryl-[acp] + Malonyl-[acyl-carrier protein] <=> 3-Oxohexanoyl-[acp] + CO2 + Acyl-carrier protein (R04952, EC 2.3.1.179). Catalysed by 3-oxoacyl-[acyl-carrier-protein] synthase II: BCB70_01465.
  3-Oxohexanoyl-[acp] <=> (3R)-3-Hydroxyhexanoyl-[acyl-carrier protein]. (3R)-3-Hydroxyhexanoyl-[acyl-carrier protein] + NADP+ <=> 3-Oxohexanoyl-[acp] + NADPH + H+ (R04953, EC 1.1.1.100). Catalysed by 3-oxoacyl-[acyl-carrier protein] reductase: BCB70_09315.
  Hexanoyl-[acp] + Malonyl-[acyl-carrier protein] <=> 3-Oxooctanoyl-[acp]. Hexanoyl-[acp] + Malonyl-[acyl-carrier protein] <=> 3-Oxooctanoyl-[acp] + CO2 + Acyl-carrier protein (R04957, EC 2.3.1.179). Catalysed by 3-oxoacyl-[acyl-carrier-protein] synthase II: BCB70_01465.
  3-Oxooctanoyl-[acp] <=> (3R)-3-Hydroxyoctanoyl-[acyl-carrier protein]. (3R)-3-Hydroxyoctanoyl-[acyl-carrier protein] + NADP+ <=> 3-Oxooctanoyl-[acp] + NADPH + H+ (R04536, EC 1.1.1.100). Catalysed by 3-oxoacyl-[acyl-carrier protein] reductase: BCB70_09315.
  Octanoyl-[acp] + Malonyl-[acyl-carrier protein] <=> 3-Oxodecanoyl-[acp]. Octanoyl-[acp] + Malonyl-[acyl-carrier protein] <=> 3-Oxodecanoyl-[acp] + CO2 + Acyl-carrier protein (R04960, EC 2.3.1.179). Catalysed by 3-oxoacyl-[acyl-carrier-protein] synthase II: BCB70_01465.
  3-Oxodecanoyl-[acp] <=> (3R)-3-Hydroxydecanoyl-[acyl-carrier protein]. (3R)-3-Hydroxydecanoyl-[acyl-carrier protein] + NADP+ <=> 3-Oxodecanoyl-[acp] + NADPH (R04534, EC 1.1.1.100). Catalysed by 3-oxoacyl-[acyl-carrier protein] reductase: BCB70_09315.
  Decanoyl-[acp] + Malonyl-[acyl-carrier protein] <=> 3-Oxododecanoyl-[acp]. Decanoyl-[acp] + Malonyl-[acyl-carrier protein] <=> 3-Oxododecanoyl-[acp] + CO2 + Acyl-carrier protein (R04963, EC 2.3.1.179). Catalysed by 3-oxoacyl-[acyl-carrier-protein] synthase II: BCB70_01465.
  3-Oxododecanoyl-[acp] <=> (3R)-3-Hydroxydodecanoyl-[acyl-carrier protein]. (3R)-3-Hydroxydodecanoyl-[acyl-carrier protein] + NADP+ <=> 3-Oxododecanoyl-[acp] + NADPH + H+ (R04964, EC 1.1.1.100). Catalysed by 3-oxoacyl-[acyl-carrier protein] reductase: BCB70_09315.
  Dodecanoyl-[acyl-carrier protein] + Malonyl-[acyl-carrier protein] <=> 3-Oxotetradecanoyl-[acp]. Dodecanoyl-[acyl-carrier protein] + Malonyl-[acyl-carrier protein] <=> 3-Oxotetradecanoyl-[acp] + CO2 + Acyl-carrier protein (R04726, EC 2.3.1.179). Catalysed by 3-oxoacyl-[acyl-carrier-protein] synthase II: BCB70_01465.
  3-Oxotetradecanoyl-[acp] <=> (3R)-3-Hydroxytetradecanoyl-[acyl-carrier protein]. (3R)-3-Hydroxytetradecanoyl-[acyl-carrier protein] + NADP+ <=> 3-Oxotetradecanoyl-[acp] + NADPH + H+ (R04566, EC 1.1.1.100). Catalysed by 3-oxoacyl-[acyl-carrier protein] reductase: BCB70_09315.
  Tetradecanoyl-[acp] + Malonyl-[acyl-carrier protein] <=> 3-Oxohexadecanoyl-[acp]. Tetradecanoyl-[acp] + Malonyl-[acyl-carrier protein] <=> 3-Oxohexadecanoyl-[acp] + CO2 + Acyl-carrier protein (R04968, EC 2.3.1.179). Catalysed by 3-oxoacyl-[acyl-carrier-protein] synthase II: BCB70_01465.
  3-Oxohexadecanoyl-[acp] <=> (3R)-3-Hydroxypalmitoyl-[acyl-carrier protein]. (3R)-3-Hydroxypalmitoyl-[acyl-carrier protein] + NADP+ <=> 3-Oxohexadecanoyl-[acp] + NADPH + H+ (R04543, EC 1.1.1.100). Catalysed by 3-oxoacyl-[acyl-carrier protein] reductase: BCB70_09315.
  3-Methylfumaryl-CoA <=> (3S)-Citramalyl-CoA. 3-Methylfumaryl-CoA + H2O <=> (3S)-Citramalyl-CoA (R09282, EC 4.2.1.153). Catalysed by 3-methylfumaryl-CoA hydratase: BCB70_07470.
  Long-chain trans-2-enoyl-[acyl-carrier protein] => Long-chain acyl-[acyl-carrier protein]. Long-chain acyl-[acyl-carrier protein] + NAD+ <=> Long-chain trans-2-enoyl-[acyl-carrier protein] + NADH + H+ (R13261, EC 1.3.1.118). Catalysed by meromycolic acid enoyl-[acyl-carrier protein] reductase: BCB70_10760.
